# Two-component system - Lysinibacillus sp. BS3
KEGG pathway lyi02020
Organism: Lysinibacillus sp. BS3 (Prokaryotes > Bacteria > Bacilli > Lysinibacillus)
Genes are placed on KEGG's reference pathway by orthology. The organism may not use every step.
Only part of this genome's gene assignments is listed here.
Class: Environmental Information Processing > Signal transduction

Two-component signal transduction systems enable bacteria to sense, respond, and adapt to changes in their environment or in their intracellular state. Each two-component system consists of a sensor protein-histidine kinase (HK) and a response regulator (RR). In the prototypical two-component pathway, the sensor HK phosphorylates its own conserved His residue in response to a signal(s) in the environment. Subsequently, the phosphoryl group of HK is transferred onto a specific Asp residue on the RR. The activated RR can then effect changes in cellular physiology, often by regulating gene expression. Two-component pathways thus often enable cells to sense and respond to stimuli by inducing changes in transcription.

## Genes
- rpoN (AAJG31_00240): RNA polymerase sigma-54 factor [K03092]
- dltA (AAJG31_17930): D-alanine--poly(phosphoribitol) ligase subunit 1 [K03367; EC 6.1.1.13]
- AAJG31_08375: response regulator [K03413]
